Naphthalene degradation in Tistrella mobilis KA081020-065
Subsystem of KBase model GCF_000264455.2, a genome-scale metabolic model of Tistrella mobilis KA081020-065. It holds 3 reactions and 1 gene.
The model file names no subsystems; reactions are grouped by the subsystem or pathway that their identifiers have in BiGG, VMH, KEGG or MetaCyc, so a group may be only a fragment of its pathway.

reaction | equation | compartment | EC | gene rule | PMID
rxn04724_c0: salicylate,NADH:oxygen oxidoreductase (1-hydroxylating,decarboxylating) | NADH + O2 + 2 H+ + 3-Methylsalicylate => H2O + NAD + CO2 + 3-Methylcatechol | cytosol | 1.14.13.1 | TMO_RS11000 | -
rxn04748_c0: salicylate,NADH:oxygen oxidoreductase (1-hydroxylating,decarboxylating) | NADH + O2 + 2 H+ + m-Cresotic acid => H2O + NAD + CO2 + 4-Methylcatechol | cytosol | 1.14.13.1 | TMO_RS11000 | -
rxn04745_c0: salicylate,NADH:oxygen oxidoreductase (1-hydroxylating,decarboxylating) | NADH + O2 + 2 H+ + 4-Hydroxymethylsalicylate => H2O + NAD + CO2 + 4-Hydroxymethylcatechol | cytosol | 1.14.13.1 | TMO_RS11000 | -